Cardiolipin Biosynthesis CL(i-13:0/i-20:0/21:0/23:0) (PW615080)

Organism: Bos taurus
Category: Metabolic
Propagated by homology from PW501333

Summary:
Cardiolipin (CL) is an important component of the inner mitochondrial membrane where it constitutes about 20% of the total lipid composition. It is essential for the optimal function of numerous enzymes that are involved in mitochondrial energy metabolism (Wikipedia). Cardiolipin biosynthesis occurs mainly in the mitochondria, but there also exists an alternative synthesis route for CDP-diacylglycerol that takes place in the endoplasmic reticulum. This second route may supplement this pathway. All membrane-localized enzymes are coloured dark green in the image. First, dihydroxyacetone phosphate (or glycerone phosphate) from glycolysis is used by the cytosolic enzyme glycerol-3-phosphate dehydrogenase [NAD(+)] to synthesize sn-glycerol 3-phosphate. Second, the mitochondrial outer membrane enzyme glycerol-3-phosphate acyltransferase esterifies an acyl-group to the sn-1 position of sn-glycerol 3-phosphate to form 1-acyl-sn-glycerol 3-phosphate (lysophosphatidic acid or LPA). Third, the enzyme 1-acyl-sn-glycerol-3-phosphate acyltransferase converts LPA into phosphatidic acid (PA or 1,2-diacyl-sn-glycerol 3-phosphate) by esterifying an acyl-group to the sn-2 position of the glycerol backbone. PA is then transferred to the inner mitochondrial membrane to continue cardiolipin synthesis. Fourth, magnesium-dependent phosphatidate cytidylyltransferase catalyzes the conversion of PA into CDP-diacylglycerol. Fifth, CDP-diacylglycerol--glycerol-3-phosphate 3-phosphatidyltransferase synthesizes phosphatidylglycerophosphate (PGP). Sixth, phosphatidylglycerophosphatase and protein-tyrosine phosphatase dephosphorylates PGP to form phosphatidylglycerol (PG). Last, cardiolipin synthase catalyzes the synthesis of cardiolipin by transferring a phosphatidyl group from a second CDP-diacylglycerol to PG. It requires a divalent metal cation cofactor.

Reactions among these elements:
1. Dihydroxyacetone phosphate + NADH => Glycerol 3-phosphate + NAD; catalysed by Glycerol-3-phosphate dehydrogenase [NAD(+)], cytoplasmic (GPD1)
2. Isotridecanoyl-CoA + Glycerol 3-phosphate => Coenzyme A + LysoPA(i-13:0/0:0); catalysed by Glycerol-3-phosphate acyltransferase
3. LysoPA(i-13:0/0:0) + Isoeicosanoyl-CoA => PA(i-13:0/i-20:0) + Coenzyme A; catalysed by 1-Acyl-sn-glycerol-3-phosphate acyltransferase epsilon
4. Cytidine triphosphate + PA(i-13:0/i-20:0) => Pyrophosphate + CDP-DG(i-13:0/i-20:0); catalysed by Phosphatidate cytidylyltransferase 2
5. CDP-DG(i-13:0/i-20:0) + Glycerol 3-phosphate => PGP(i-13:0/i-20:0) + Cytidine monophosphate; catalysed by CDP-diacylglycerol--glycerol-3-phosphate 3-phosphatidyltransferase, mitochondrial

Proteins:
Glycerol-3-phosphate dehydrogenase [NAD(+)], cytoplasmic (GPD1, Q5EA88); Glycerol-3-phosphate dehydrogenase [NAD(+)], cytoplasmic (GPD1, Q2HJE6); Phosphatidate cytidylyltransferase 2 (CDS2, A0JNC1); CDP-diacylglycerol--glycerol-3-phosphate 3-phosphatidyltransferase, mitochondrial (PGS1, Q2KJ28); Glycerol-3-phosphate acyltransferase; 1-Acyl-sn-glycerol-3-phosphate acyltransferase epsilon; Phosphatidylglycerophosphatase and protein-tyrosine phosphatase 1; Cardiolipin synthase

Genes in the diagram:
GPAM, AGPAT4, PTPMT1, CRLS1

Metabolites:
CDP-DG(i-13:0/i-20:0); Coenzyme A; Cytidine monophosphate; Cytidine triphosphate; Dihydroxyacetone phosphate; Glycerol 3-phosphate; Hydrogen Ion; Isoeicosanoyl-CoA; Isotridecanoyl-CoA; LysoPA(i-13:0/0:0); NAD; NADH; PA(i-13:0/i-20:0); PG(16:0/16:0); PGP(i-13:0/i-20:0); Phosphate; Pyrophosphate; Water